# Cardiolipin Biosynthesis CL(12:0/i-12:0/i-14:0/a-15:0) (SMP0192988)

Organism: Homo sapiens
Category: Metabolite Pathway / Metabolic

## Reactions among these elements
1. Dihydroxyacetone phosphate + NADH => Glycerol 3-phosphate + NAD; catalysed by Glycerol-3-phosphate dehydrogenase [NAD(+)], cytoplasmic (GPD1)
2. Lauroyl-CoA + Glycerol 3-phosphate => Coenzyme A + LysoPA(12:0/0:0); catalysed by Glycerol-3-phosphate acyltransferase (GPAM), glycerol-3-phosphate acyltransferase

## Proteins
Glycerol-3-phosphate dehydrogenase [NAD(+)], cytoplasmic (GPD1, P21695); 1-Acyl-sn-glycerol-3-phosphate acyltransferase epsilon (AGPAT5, Q9NUQ2); Phosphatidate cytidylyltransferase 2 (CDS2, O95674); CDP-diacylglycerol--glycerol-3-phosphate 3-phosphatidyltransferase, mitochondrial (PGS1, Q32NB8); Phosphatidylglycerophosphatase and protein-tyrosine phosphatase 1 (PTPMT1, Q8WUK0); Cardiolipin synthase (CRLS1, Q9UJA2); Glycerol-3-phosphate acyltransferase

## Genes in the diagram
GPAM

## Metabolites
CDP-DG(i-14:0/a-15:0); Coenzyme A; Cytidine monophosphate; Cytidine triphosphate; Dihydroxyacetone phosphate; Glycerol 3-phosphate; Hydrogen Ion; Isododecanoyl-CoA; Lauroyl-CoA; LysoPA(12:0/0:0); NAD; NADH; PG(16:0/16:0); Phosphate; Pyrophosphate; Water

## Summary
Cardiolipin (CL) is an important component of the inner mitochondrial membrane where it constitutes about 20% of the total lipid composition. It is essential for the optimal function of numerous enzymes that are involved in mitochondrial energy metabolism (Wikipedia). Cardiolipin biosynthesis occurs mainly in the mitochondria, but there also exists an alternative synthesis route for CDP-diacylglycerol that takes place in the endoplasmic reticulum. This second route may supplement this pathway. All membrane-localized enzymes are coloured dark green in the image. First, dihydroxyacetone phosphate (or glycerone phosphate) from glycolysis is used by the cytosolic enzyme glycerol-3-phosphate dehydrogenase [NAD(+)] to synthesize sn-glycerol 3-phosphate. Second, the mitochondrial outer membrane enzyme glycerol-3-phosphate acyltransferase esterifies an acyl-group to the sn-1 position of sn-glycerol 3-phosphate to form 1-acyl-sn-glycerol 3-phosphate (lysophosphatidic acid or LPA). Third, the enzyme 1-acyl-sn-glycerol-3-phosphate acyltransferase converts LPA into phosphatidic acid (PA or 1,2-diacyl-sn-glycerol 3-phosphate) by esterifying an acyl-group to the sn-2 position of the glycerol backbone. PA is then transferred to the inner mitochondrial membrane to continue cardiolipin synthesis. Fourth, magnesium-dependent phosphatidate cytidylyltransferase catalyzes the conversion of PA into CDP-diacylglycerol. Fifth, CDP-diacylglycerol--glycerol-3-phosphate 3-phosphatidyltransferase synthesizes phosphatidylglycerophosphate (PGP). Sixth, phosphatidylglycerophosphatase and protein-tyrosine phosphatase dephosphorylates PGP to form phosphatidylglycerol (PG). Last, cardiolipin synthase catalyzes the synthesis of cardiolipin by transferring a phosphatidyl group from a second CDP-diacylglycerol to PG. It requires a divalent metal cation cofactor.

## References
PMID 16678169, PMID 21173190, PMID 22409430, PMID 18238778, PMID 16460752, PMID 24549054, PMID 7772607, PMID 14702039, PMID 17974005